Unassigned in Pseudomonas putida S12
Subsystem of AGORA2 Pseudomonas putida S12, a genome-scale metabolic model of Pseudomonas putida S12, version 2.01. It holds 5 reactions and 7 genes.
Reactions are grouped by the subsystem they have in other AGORA2 strains.

1. Propanoate:CoA ligase (AMP-forming) irreversible (r0318i)
   ATP + proton + Propionate -> Propinol adenylate + Diphosphate  (cytoplasm)
   Genes: RPPX_RS13500 or RPPX_RS02325

2. Propinol Adenylate:Coa Ligase (AMP-Forming) Ec:6.2.1.17 Ec:6.2.1.1 (r0220)
   Propinol adenylate + Coenzyme A <-> AMP + proton + Propanoyl-CoA  (cytoplasm)
   Genes: RPPX_RS13500 or RPPX_RS02325

3. ATP:(R)-Glycerate 3-Phosphotransferase Ec:2.7.1.31 (r0339)
   ATP + D-glycerate -> 3-Phospho-D-glycerate + ADP + proton  (cytoplasm)
   Genes: RPPX_RS01610 or RPPX_RS22580 or RPPX_RS26295

4. Isocitrate:NADP+ Oxidoreductase (Decarboxylating) Ec:1.1.1.42 (r0422)
   Isocitrate + Nicotinamide adenine dinucleotide phosphate <-> oxalatosuccinate(3-) + proton + Nicotinamide adenine dinucleotide phosphate - reduced  (cytoplasm)
   Genes: RPPX_RS00390 or RPPX_RS00385

5. Oxalosuccinate:NADP+ Oxidoreductase (Decarboxylating) Ec:1.1.1.42 (r0082)
   oxalatosuccinate(3-) + proton -> 2-Oxoglutarate + Carbon dioxide  (cytoplasm)
   Genes: RPPX_RS00385 or RPPX_RS00390

Genes: RPPX_RS00385, RPPX_RS00390, RPPX_RS13500, RPPX_RS02325, RPPX_RS01610, RPPX_RS22580, RPPX_RS26295